Transport, periplasmatic in Salmonella enterica subsp enterica serovar Agona str 04 O 05 (part 1 of 2)
Subsystem of AGORA2 Salmonella enterica subsp enterica serovar Agona str 04 O 05, a genome-scale metabolic model of Salmonella enterica subsp enterica serovar Agona str 04 O 05, version 2.01. It holds 435 reactions.

- (S)-propane-1,2-diol [extracellular space] <=> (S)-propane-1,2-diol [periplasm]. (S)-propane-1,2-diol diffusion extracellular to periplasm, no gene assigned.
- (S)-propane-1,2-diol [periplasm] <=> (S)-propane-1,2-diol [cytosol]. S-Propane-1,2-diol facilitated transport, periplasmatic, no gene assigned.
- 1,5-Diaminopentane [extracellular space] <=> 1,5-Diaminopentane [periplasm]. 1,5-Diaminopentane diffusion extracellular to periplasm, no gene assigned.
- 1,5-Diaminopentane [cytosol] + H+ [periplasm] + L-lysine [periplasm] <=> 1,5-Diaminopentane [periplasm] + H+ [cytosol] + L-lysine [cytosol]. Lysine/Cadaverine antiporter, periplasmatic, no gene assigned.
- H+ [periplasm] + L-lysine [periplasm] <=> H+ [cytosol] + L-lysine [cytosol]. L-lysine reversible transport via proton symport, periplasmatic, no gene assigned.
- H+ [periplasm] + L-lysine [cytosol] => H+ [cytosol] + L-lysine [periplasm]. L-lysine transport out via proton antiport (cytoplasm to extracellular), periplasmatic, no gene assigned.
- L-lysine [extracellular space] <=> L-lysine [periplasm]. L-lysine diffusion extracellular to periplasm, no gene assigned.
- 1,5-Diaminopentane [cytosol] => 1,5-Diaminopentane [periplasm]. 1,5-Diaminopentane (cadaverine) export, periplasmatic, no gene assigned.
- 2-Dehydro-3-deoxy-D-gluconate [extracellular space] <=> 2-Dehydro-3-deoxy-D-gluconate [periplasm]. 2-Dehydro-3-deoxy-D-gluconate diffusion extracellular to periplasm, no gene assigned.
- 2-Dehydro-3-deoxy-D-gluconate [periplasm] + H+ [periplasm] <=> 2-Dehydro-3-deoxy-D-gluconate [cytosol] + H+ [cytosol]. 2-dehydro-3-deoxy-D-gluconate transport via proton symport, reversible, periplasmatic, no gene assigned.
- 2-Demethylmenaquinone 8 [extracellular space] <=> 2-Demethylmenaquinone 8 [periplasm]. 2-Demethylmenaquinone 8 diffusion extracellular to periplasm, no gene assigned.
- 2-Demethylmenaquinone 8 [periplasm] + ATP [cytosol] + H2O [cytosol] => 2-Demethylmenaquinone 8 [cytosol] + ADP [cytosol] + H+ [cytosol] + phosphate [cytosol]. 2-Demethylmenaquinone 8 uptake via ABC transporter, periplasmatic, no gene assigned.
- (3,4-dihydroxyphenyl)acetate [extracellular space] <=> (3,4-dihydroxyphenyl)acetate [periplasm]. (3,4-dihydroxyphenyl)acetate diffusion extracellular to periplasm, no gene assigned.
- (3,4-dihydroxyphenyl)acetate [periplasm] + H+ [periplasm] <=> (3,4-dihydroxyphenyl)acetate [cytosol] + H+ [cytosol]. (3,4-dihydroxyphenyl)acetate transport in via proton symport reversible, periplasmatic, no gene assigned.
- L-dopa [extracellular space] <=> L-dopa [periplasm]. L-dopa diffusion extracellular to periplasm, no gene assigned.
- L-dopa [periplasm] + Dopamine [cytosol] <=> L-dopa [cytosol] + Dopamine [periplasm]. L-Dopa/Dopamine antiport, periplasmatic, no gene assigned.
- Dopamine [extracellular space] <=> Dopamine [periplasm]. Dopamine diffusion extracellular to periplasm, no gene assigned.
- 3-Hydroxyphenylacetate [extracellular space] <=> 3-Hydroxyphenylacetate [periplasm]. 3-Hydroxyphenylacetate diffusion extracellular to periplasm, no gene assigned.
- 3-Hydroxyphenylacetate [periplasm] + H+ [periplasm] <=> 3-Hydroxyphenylacetate [cytosol] + H+ [cytosol]. 3-Hydroxyphenylacetate transport in via proton symport reversible, periplasmatic, no gene assigned.
- 4-Aminobutanoate [extracellular space] <=> 4-Aminobutanoate [periplasm]. 4-Aminobutanoate diffusion extracellular to periplasm, no gene assigned.
- 4-Aminobutanoate [periplasm] + H+ [periplasm] <=> 4-Aminobutanoate [cytosol] + H+ [cytosol]. Transport of 4-Aminobutyrate  via Proton Symport, Reversible, periplasmatic, no gene assigned.
- 5-Aminosalicylic Acid (Mesalamine) [extracellular space] <=> 5-Aminosalicylic Acid (Mesalamine) [periplasm]. 5-aminosalicylic acid (Mesalamine) diffusion extracellular to periplasm, no gene assigned.
- 5-Aminosalicylic Acid (Mesalamine) [periplasm] <=> 5-Aminosalicylic Acid (Mesalamine) [cytosol]. 5-aminosalicylic acid permease, periplasmatic, no gene assigned.
- 5-Fluorouracil [extracellular space] <=> 5-Fluorouracil [periplasm]. 5-Fluorouracil diffusion extracellular to periplasm, no gene assigned.
- 5-Fluorouracil [periplasm] <=> 5-Fluorouracil [cytosol]. 5-Fluorouracil transport via Faciliated Diffusion, periplasmatic, no gene assigned.
- 7-Aminoclonazepam [extracellular space] <=> 7-Aminoclonazepam [periplasm]. 7-Aminoclonazepam diffusion extracellular to periplasm, no gene assigned.
- N-Acetyl-5-Aminosalicylic Acid [cytosol] <=> N-Acetyl-5-Aminosalicylic Acid [periplasm]. N-Acetyl-5-Aminosalicylic Acid permease, periplasmatic, no gene assigned.
- N-Acetyl-5-Aminosalicylic Acid [extracellular space] <=> N-Acetyl-5-Aminosalicylic Acid [periplasm]. N-Acetyl-5-Aminosalicylic Acid diffusion extracellular to periplasm, no gene assigned.
- Acetaldehyde [extracellular space] <=> Acetaldehyde [periplasm]. acetaldehyde diffusion extracellular to periplasm, no gene assigned.
- Acetaldehyde [periplasm] <=> Acetaldehyde [cytosol]. Acetaldehyde Reversible Transport, periplasmatic, no gene assigned.
- N-acetyl-D-glucosamine [extracellular space] <=> N-acetyl-D-glucosamine [periplasm]. N-acetyl-D-glucosamine diffusion extracellular to periplasm, no gene assigned.
- N-acetyl-D-glucosamine [periplasm] + H+ [periplasm] => N-acetyl-D-glucosamine [cytosol] + H+ [cytosol]. N-acetylglucosamine transport via proton symport irreversible, periplasmatic, no gene assigned.
- N-acetyl-D-glucosamine [periplasm] + Phosphoenolpyruvate [cytosol] => N-acetyl-D-glucosamine 6-phosphate(2-) [cytosol] + Pyruvate [cytosol]. N-Acetyl-D-glucosamine transport via PEP:Pyr PTS, periplasmatic, no gene assigned.
- H+ [periplasm] + Pyruvate [periplasm] <=> H+ [cytosol] + Pyruvate [cytosol]. Transport of Pyruvate Reversible via Proton Symport, periplasmatic, no gene assigned.
- N-Acetylisoniazid [cytosol] <=> N-Acetylisoniazid [periplasm]. N-Acetylisoniazid permease, periplasmatic, no gene assigned.
- N-Acetylisoniazid [extracellular space] <=> N-Acetylisoniazid [periplasm]. N-Acetylisoniazid diffusion extracellular to periplasm, no gene assigned.
- N-acetylneuraminate [extracellular space] <=> N-acetylneuraminate [periplasm]. N-acetylneuraminate diffusion extracellular to periplasm, no gene assigned.
- N-acetylneuraminate [periplasm] + ATP [cytosol] + H2O [cytosol] => N-acetylneuraminate [cytosol] + ADP [cytosol] + H+ [cytosol] + phosphate [cytosol]. N-acetylneuraminic acid uptake via ABC transporter, periplasmatic, no gene assigned.
- Acetate [extracellular space] <=> Acetate [periplasm]. acetate diffusion extracellular to periplasm, no gene assigned.
- Acetate [periplasm] <=> Acetate [cytosol]. acetate transporter, periplasmatic, no gene assigned.
- Adenine [extracellular space] <=> Adenine [periplasm]. Adenine diffusion extracellular to periplasm, no gene assigned.
- Adenosine [extracellular space] <=> Adenosine [periplasm]. Adenosine diffusion extracellular to periplasm, no gene assigned.
- Adenosine [periplasm] + H+ [periplasm] <=> Adenosine [cytosol] + H+ [cytosol]. Adenosine Transport Cnt3, periplasmatic, no gene assigned.
- Adenosylcobalamin [extracellular space] <=> Adenosylcobalamin [periplasm]. Adenosylcobalamin diffusion extracellular to periplasm, no gene assigned.
- Adenosylcobalamin [periplasm] + ATP [cytosol] + H2O [cytosol] => Adenosylcobalamin [cytosol] + ADP [cytosol] + H+ [cytosol] + phosphate [cytosol]. Adenosylcobalamin transport via ABC system, periplasmatic, no gene assigned.
- Adenosylcobalamin [cytosol] => Adenosylcobalamin [periplasm]. Release of B12 by SIMPle Diffusion, periplasmatic, no gene assigned.
- 2-Oxoglutarate [extracellular space] <=> 2-Oxoglutarate [periplasm]. 2-Oxoglutarate diffusion extracellular to periplasm, no gene assigned.
- 2-Oxoglutarate [periplasm] + H+ [periplasm] <=> 2-Oxoglutarate [cytosol] + H+ [cytosol]. 2-oxoglutarate reversible transport via symport, periplasmatic, no gene assigned.
- L-alanyl-L-aspartate [extracellular space] <=> L-alanyl-L-aspartate [periplasm]. L-alanyl-L-aspartate diffusion extracellular to periplasm, no gene assigned.
- L-alanyl-L-aspartate [periplasm] + ATP [cytosol] + H2O [cytosol] => ADP [cytosol] + L-alanyl-L-aspartate [cytosol] + H+ [cytosol] + phosphate [cytosol]. L-alanyl-L-aspartate transport via ABC system, periplasmatic, no gene assigned.
- L-alanyl-L-glutamine [extracellular space] <=> L-alanyl-L-glutamine [periplasm]. L-alanyl-L-glutamine diffusion extracellular to periplasm, no gene assigned.
- L-alanyl-L-glutamine [periplasm] + ATP [cytosol] + H2O [cytosol] => ADP [cytosol] + L-alanyl-L-glutamine [cytosol] + H+ [cytosol] + phosphate [cytosol]. L-alanyl-L-glutamine transport via ABC system, periplasmatic, no gene assigned.
- L-alanyl-L-glutamate [extracellular space] <=> L-alanyl-L-glutamate [periplasm]. L-alanyl-L-glutamate diffusion extracellular to periplasm, no gene assigned.
- L-alanyl-L-glutamate [periplasm] + ATP [cytosol] + H2O [cytosol] => ADP [cytosol] + L-alanyl-L-glutamate [cytosol] + H+ [cytosol] + phosphate [cytosol]. L-alanyl-L-glutamate transport via ABC system, periplasmatic, no gene assigned.
- L-alanylglycine [extracellular space] <=> L-alanylglycine [periplasm]. L-alanylglycine diffusion extracellular to periplasm, no gene assigned.
- L-alanylglycine [periplasm] + ATP [cytosol] + H2O [cytosol] => ADP [cytosol] + L-alanylglycine [cytosol] + H+ [cytosol] + phosphate [cytosol]. L-alanylglycine transport via ABC system, periplasmatic, no gene assigned.
- L-alanyl-L-histidine [extracellular space] <=> L-alanyl-L-histidine [periplasm]. L-alanyl-L-histidine diffusion extracellular to periplasm, no gene assigned.
- L-alanyl-L-histidine [periplasm] + ATP [cytosol] + H2O [cytosol] => ADP [cytosol] + L-alanyl-L-histidine [cytosol] + H+ [cytosol] + phosphate [cytosol]. L-alanyl-L-histidine transport via ABC system, periplasmatic, no gene assigned.
- L-alanyl-L-leucine [extracellular space] <=> L-alanyl-L-leucine [periplasm]. L-alanyl-L-leucine diffusion extracellular to periplasm, no gene assigned.
- L-alanyl-L-leucine [periplasm] + ATP [cytosol] + H2O [cytosol] => ADP [cytosol] + L-alanyl-L-leucine [cytosol] + H+ [cytosol] + phosphate [cytosol]. L-alanyl-L-leucine transport via ABC system, periplasmatic, no gene assigned.
- L-alanyl-L-threonine [extracellular space] <=> L-alanyl-L-threonine [periplasm]. L-alanyl-L-threonine diffusion extracellular to periplasm, no gene assigned.
- L-alanyl-L-threonine [periplasm] + ATP [cytosol] + H2O [cytosol] => ADP [cytosol] + L-alanyl-L-threonine [cytosol] + H+ [cytosol] + phosphate [cytosol]. L-alanyl-L-threonine transport via ABC system, periplasmatic, no gene assigned.
- D-alanine [extracellular space] <=> D-alanine [periplasm]. D-alanine diffusion extracellular to periplasm, no gene assigned.
- D-alanine [periplasm] + H+ [periplasm] <=> D-alanine [cytosol] + H+ [cytosol]. D-Alanine Transport via Proton Symport, periplasmatic, no gene assigned.
- L-alanine [extracellular space] <=> L-alanine [periplasm]. L-alanine diffusion extracellular to periplasm, no gene assigned.
- L-alanine [periplasm] <=> L-alanine [cytosol]. Transport of Alanine via Pat4, periplasmatic, no gene assigned.
- L-alanine [periplasm] + H+ [periplasm] => L-alanine [cytosol] + H+ [cytosol]. L-alanine transport in via proton symport, periplasmatic, no gene assigned.
- Allantoin [extracellular space] <=> Allantoin [periplasm]. Allantoin diffusion extracellular to periplasm, no gene assigned.
- Allantoin [periplasm] + H+ [periplasm] <=> Allantoin [cytosol] + H+ [cytosol]. Allatoin transport in via proton symport, periplasmatic, no gene assigned.
- 7-Amino Nitrozepam [extracellular space] <=> 7-Amino Nitrozepam [periplasm]. 7-Amino Nitrozepam diffusion extracellular to periplasm, no gene assigned.
- Arabinotriose [extracellular space] <=> Arabinotriose [periplasm]. Arabinotriose diffusion extracellular to periplasm, no gene assigned.
- L-arabinose [extracellular space] <=> L-arabinose [periplasm]. L-arabinose diffusion extracellular to periplasm, no gene assigned.
- L-arabinose [periplasm] + ATP [cytosol] + H2O [cytosol] => ADP [cytosol] + L-arabinose [cytosol] + H+ [cytosol] + phosphate [cytosol]. L-arabinose transport via ABC system, periplasmatic (EC 3.6.3.17), no gene assigned.
- Arbutin [extracellular space] <=> Arbutin [periplasm]. Arbutin diffusion extracellular to periplasm, no gene assigned.
- Arbutin [periplasm] + Phosphoenolpyruvate [cytosol] => Arbutin 6-phosphate [cytosol] + Pyruvate [cytosol]. arbutin transport via PEP:Pyr PTS, periplasmatic, no gene assigned.
- L-arginine [extracellular space] <=> L-arginine [periplasm]. L-arginine diffusion extracellular to periplasm, no gene assigned.
- L-arginine [periplasm] + Ornithine [cytosol] <=> L-arginine [cytosol] + Ornithine [periplasm]. Y+Lat2 Utilized Transport, periplasmatic, no gene assigned.
- ATP [cytosol] + H2O [cytosol] + Ornithine [periplasm] => ADP [cytosol] + H+ [cytosol] + Ornithine [cytosol] + phosphate [cytosol]. ornithine transport via ABC system, periplasmatic (EC 3.6.3.21), no gene assigned.
- H+ [periplasm] + Ornithine [periplasm] <=> H+ [cytosol] + Ornithine [cytosol]. orntithine reversible transport in via proton symport, periplasmatic, no gene assigned.
- Ornithine [cytosol] + Putrescine [periplasm] <=> Ornithine [periplasm] + Putrescine [cytosol]. putrescine/ornithine antiporter, periplasmatic, no gene assigned.
- Ornithine [extracellular space] <=> Ornithine [periplasm]. Ornithine diffusion extracellular to periplasm, no gene assigned.
- L-aspartate [extracellular space] <=> L-aspartate [periplasm]. L-aspartate diffusion extracellular to periplasm, no gene assigned.
- L-aspartate [periplasm] + ATP [cytosol] + H2O [cytosol] => ADP [cytosol] + L-aspartate [cytosol] + H+ [cytosol] + phosphate [cytosol]. L-aspartate transport via ABC system, periplasmatic (EC 3.6.3.21), no gene assigned.
- L-aspartate [periplasm] + 2 H+ [periplasm] => L-aspartate [cytosol] + 2 H+ [cytosol]. Aspartate transport via proton symport (2 H) irreversible, periplasmatic, no gene assigned.
- L-aspartate [periplasm] + 3 H+ [periplasm] => L-aspartate [cytosol] + 3 H+ [cytosol]. L-asparate transport via proton symport (3 H), periplasmatic, no gene assigned.
- Benzamide [periplasm] + H+ [periplasm] <=> Benzamide [cytosol] + H+ [cytosol]. Benzamide transport via proton symport, periplasm, no gene assigned.
- benzoate [cytosol] => benzoate [periplasm]. beta-glucuronidase reaction product export Benzoate, periplasmatic, no gene assigned.
- benzoate [extracellular space] <=> benzoate [periplasm]. benzoate diffusion extracellular to periplasm, no gene assigned.
- chenodeoxycholate [extracellular space] <=> chenodeoxycholate [periplasm]. chenodeoxycholate diffusion extracellular to periplasm, no gene assigned.
- calcium(2+) [extracellular space] <=> calcium(2+) [periplasm]. calcium(2+) diffusion extracellular to periplasm (EC 3.6.3.8), no gene assigned.
- calcium(2+) [periplasm] + H+ [cytosol] => calcium(2+) [cytosol] + H+ [periplasm]. Calcium transport via proton antiport, irreversible, periplasmatic, no gene assigned.
- Cob(I)alamin [extracellular space] <=> Cob(I)alamin [periplasm]. Cob(I)alamin diffusion extracellular to periplasm, no gene assigned.
- ATP [cytosol] + Cob(I)alamin [periplasm] + H2O [cytosol] => ADP [cytosol] + Cob(I)alamin [cytosol] + H+ [cytosol] + phosphate [cytosol]. Cob(1)alamin transport via ABC system, periplasmatic (EC 3.6.3.33), no gene assigned.
- Cob(I)alamin [cytosol] => Cob(I)alamin [periplasm]. Cobalamin secretion, periplasmatic, no gene assigned.
- Cob(II)alamin [extracellular space] <=> Cob(II)alamin [periplasm]. Cob(II)alamin diffusion extracellular to periplasm, no gene assigned.
- ATP [cytosol] + Cob(II)alamin [periplasm] + H2O [cytosol] => ADP [cytosol] + Cob(II)alamin [cytosol] + H+ [cytosol] + phosphate [cytosol]. Cob(II)alamin transport via ABC system, periplasmatic, no gene assigned.
- ATP [cytosol] + Cadmium [cytosol] + H2O [cytosol] => ADP [cytosol] + Cadmium [periplasm] + H+ [cytosol] + phosphate [cytosol]. cadmium transport out via ABC system, periplasmatic, no gene assigned.
- Cadmium [extracellular space] <=> Cadmium [periplasm]. Cadmium diffusion extracellular to periplasm, no gene assigned.
- L-cysteinylglycine [extracellular space] <=> L-cysteinylglycine [periplasm]. L-cysteinylglycine diffusion extracellular to periplasm, no gene assigned.
- ATP [cytosol] + L-cysteinylglycine [periplasm] + H2O [cytosol] => ADP [cytosol] + L-cysteinylglycine [cytosol] + H+ [cytosol] + phosphate [cytosol]. L-cysteinylglycine transport via ABC system, periplasmatic, no gene assigned.
- Chloramphenicol [extracellular space] <=> Chloramphenicol [periplasm]. Chloramphenicol diffusion extracellular to periplasm, no gene assigned.
- Cholate [extracellular space] <=> Cholate [periplasm]. Cholate diffusion extracellular to periplasm, no gene assigned.
- Citrate [extracellular space] <=> Citrate [periplasm]. Citrate diffusion extracellular to periplasm, no gene assigned.
- Citrate [periplasm] + H+ [periplasm] => Citrate [cytosol] + H+ [cytosol]. citrate transport in via proton symport, periplasmatic, no gene assigned.
- Citrate [periplasm] + Succinate [cytosol] <=> Citrate [cytosol] + Succinate [periplasm]. Citrate transport via succinate antiport, periplasmatic, no gene assigned.
- 2 H+ [periplasm] + Succinate [periplasm] => 2 H+ [cytosol] + Succinate [cytosol]. succinate transport via proton symport (2 H), periplasmatic, no gene assigned.
- Succinate [cytosol] <=> Succinate [periplasm]. Succinate transport via diffusion, periplasmatic, no gene assigned.
- 3 H+ [periplasm] + Succinate [periplasm] => 3 H+ [cytosol] + Succinate [cytosol]. Succintate transport via proton symport (3 H), periplasmatic, no gene assigned.
- Succinate [extracellular space] <=> Succinate [periplasm]. Succinate diffusion extracellular to periplasm, no gene assigned.
- Chloride [extracellular space] <=> Chloride [periplasm]. Chloride diffusion extracellular to periplasm, no gene assigned.
- Chloride [periplasm] <=> Chloride [cytosol]. Major Facilitator(MFS) TCDB:2.A.1.14.6, periplasmatic, no gene assigned.
- CO2 [extracellular space] <=> CO2 [periplasm]. carbon dioxide diffusion extracellular to periplasm, no gene assigned.
- CO2 [periplasm] <=> CO2 [cytosol]. CO2 Transporter via Diffusion, periplasmatic, no gene assigned.
- Co2+ [extracellular space] <=> Co2+ [periplasm]. Co2+ diffusion extracellular to periplasm, no gene assigned.
- Co2+ [cytosol] <=> Co2+ [periplasm]. cobalt transport in/out via permease (no H+), periplasmatic, no gene assigned.
- L-Carnitine [extracellular space] <=> L-Carnitine [periplasm]. L-Carnitine diffusion extracellular to periplasm, no gene assigned.
- L-Carnitine [periplasm] + gamma-butyrobetaine [cytosol] <=> L-Carnitine [cytosol] + gamma-butyrobetaine [periplasm]. Carnitine/butyrobetaine antiporter, periplasmatic, no gene assigned.
- gamma-butyrobetaine [extracellular space] <=> gamma-butyrobetaine [periplasm]. gamma-butyrobetaine diffusion extracellular to periplasm, no gene assigned.
- cytosine [extracellular space] <=> cytosine [periplasm]. cytosine diffusion extracellular to periplasm, no gene assigned.
- cytosine [periplasm] + H+ [periplasm] => cytosine [cytosol] + H+ [cytosol]. cytosine transport in via proton symport, periplasmatic, no gene assigned.
- crotonobetaine [extracellular space] <=> crotonobetaine [periplasm]. crotonobetaine diffusion extracellular to periplasm, no gene assigned.
- crotonobetaine [cytosol] => crotonobetaine [periplasm]. Crotonobetaine transport, periplasmatic, no gene assigned.
- Cu2+ [extracellular space] <=> Cu2+ [periplasm]. Cu2+ diffusion extracellular to periplasm, no gene assigned.
- ATP [cytosol] + Cu2+ [periplasm] + H2O [cytosol] => ADP [cytosol] + Cu2+ [cytosol] + H+ [cytosol] + phosphate [cytosol]. Copper transport via ABC system, periplasmatic, no gene assigned.
- ATP [cytosol] + Cu2+ [cytosol] + H2O [cytosol] => ADP [cytosol] + Cu2+ [periplasm] + H+ [cytosol] + phosphate [cytosol]. Copper export via ATPase, periplasmatic, no gene assigned.
- L-cysteine [extracellular space] <=> L-cysteine [periplasm]. L-cysteine diffusion extracellular to periplasm, no gene assigned.
- L-cysteine [periplasm] + H+ [periplasm] <=> L-cysteine [cytosol] + H+ [cytosol]. L-cysteine reversible transport via proton symport, periplasmatic, no gene assigned.
- Cytidine [extracellular space] <=> Cytidine [periplasm]. Cytidine diffusion extracellular to periplasm, no gene assigned.
- Cytidine [periplasm] + H+ [periplasm] <=> Cytidine [cytosol] + H+ [cytosol]. Cytidine Transport in via Proton Symport, Reversible, periplasmatic, no gene assigned.
- Clonazepam [extracellular space] <=> Clonazepam [periplasm]. Clonazepam diffusion extracellular to periplasm, no gene assigned.
- 2-deoxyadenosine [extracellular space] <=> 2-deoxyadenosine [periplasm]. 2-deoxyadenosine diffusion extracellular to periplasm, no gene assigned.
- 2-deoxyadenosine [periplasm] + H+ [periplasm] <=> 2-deoxyadenosine [cytosol] + H+ [cytosol]. deoxyadenosine transport in via proton symport reversible, periplasmatic, no gene assigned.
- deoxycholic acid [extracellular space] <=> deoxycholic acid [periplasm]. deoxycholic acid diffusion extracellular to periplasm, no gene assigned.
- Deoxycytidine [extracellular space] <=> Deoxycytidine [periplasm]. Deoxycytidine diffusion extracellular to periplasm, no gene assigned.
- Deoxycytidine [periplasm] + H+ [periplasm] <=> Deoxycytidine [cytosol] + H+ [cytosol]. deoxycytidine transport in via proton symport reversible, periplasmatic, no gene assigned.
- Gemcitabine [extracellular space] <=> Gemcitabine [periplasm]. Gemcitabine diffusion extracellular to periplasm, no gene assigned.
- Gemcitabine + H2O + H+ => 2,2-Difluorodeoxyuridine + Ammonium in the periplasm. Cytidine Deaminase (Gemcitabine), periplasmatic, no gene assigned.
- 2,2-Difluorodeoxyuridine [extracellular space] <=> 2,2-Difluorodeoxyuridine [periplasm]. 2,2-Difluorodeoxyuridine diffusion extracellular to periplasm, no gene assigned.
- glycochenodeoxycholate [extracellular space] <=> glycochenodeoxycholate [periplasm]. glycochenodeoxycholate diffusion extracellular to periplasm, no gene assigned.
- Deoxyguanosine [extracellular space] <=> Deoxyguanosine [periplasm]. Deoxyguanosine diffusion extracellular to periplasm, no gene assigned.
- Deoxyguanosine [periplasm] + H+ [periplasm] => Deoxyguanosine [cytosol] + H+ [cytosol]. deoxyguanosine transport in via proton symport, periplasmatic, no gene assigned.
- Deoxyinosine [extracellular space] <=> Deoxyinosine [periplasm]. Deoxyinosine diffusion extracellular to periplasm, no gene assigned.
- Deoxyinosine [periplasm] + H+ [periplasm] => Deoxyinosine [cytosol] + H+ [cytosol]. deoxyinosine transport in via proton symport, periplasmatic, no gene assigned.
- Dimethyl sulfoxide [extracellular space] <=> Dimethyl sulfoxide [periplasm]. Dimethyl sulfoxide diffusion extracellular to periplasm, no gene assigned.
- Dimethyl sulfide [extracellular space] <=> Dimethyl sulfide [periplasm]. Dimethyl sulfide diffusion extracellular to periplasm, no gene assigned.
- 2-deoxy-D-ribose [extracellular space] <=> 2-deoxy-D-ribose [periplasm]. 2-deoxy-D-ribose diffusion extracellular to periplasm, no gene assigned.
- ATP [cytosol] + 2-deoxy-D-ribose [periplasm] + H2O [cytosol] => ADP [cytosol] + 2-deoxy-D-ribose [cytosol] + H+ [cytosol] + phosphate [cytosol]. Deoxyribose transport via ABC system, periplasmatic, no gene assigned.
- Deoxyuridine [extracellular space] <=> Deoxyuridine [periplasm]. Deoxyuridine diffusion extracellular to periplasm, no gene assigned.
- Deoxyuridine [periplasm] + H+ [periplasm] => Deoxyuridine [cytosol] + H+ [cytosol]. deoxyuridine transport in via proton symport, periplasmatic, no gene assigned.
- Ethanolamine [extracellular space] <=> Ethanolamine [periplasm]. etha[c] diffusion extracellular to periplasm, no gene assigned.
- Ethanolamine [periplasm] + H+ [periplasm] => Ethanolamine [cytosol] + H+ [cytosol]. Ethanolamine transport in via proton symport, periplasmatic, no gene assigned.
- Ethanol [extracellular space] <=> Ethanol [periplasm]. ethanol diffusion extracellular to periplasm, no gene assigned.
- Ethanol [periplasm] + H+ [periplasm] <=> Ethanol [cytosol] + H+ [cytosol]. ethanol reversible transport via proton symport, periplasmatic, no gene assigned.
- 5-Fluorocytosine [extracellular space] <=> 5-Fluorocytosine [periplasm]. 5-Fluorocytosine diffusion extracellular to periplasm, no gene assigned.
- 5-Fluorocytosine [periplasm] <=> 5-Fluorocytosine [cytosol]. 5-fluorocytosine transport via Faciliated Diffusion, periplasmatic, no gene assigned.
- Fe2+ [extracellular space] <=> Fe2+ [periplasm]. Fe2+ diffusion extracellular to periplasm, no gene assigned.
- ATP [cytosol] + Fe2+ [periplasm] + H2O [cytosol] => ADP [cytosol] + Fe2+ [cytosol] + H+ [cytosol] + phosphate [cytosol]. iron (II) transport via ABC system, periplasmatic, no gene assigned.
- Fe3+ [extracellular space] <=> Fe3+ [periplasm]. Fe3+ diffusion extracellular to periplasm, no gene assigned.
- ATP [cytosol] + Fe3+ [periplasm] + H2O [cytosol] => ADP [cytosol] + Fe3+ [cytosol] + H+ [cytosol] + phosphate [cytosol]. iron (III) transport via ABC system, periplasmatic (EC 3.6.3.30), no gene assigned.
- Ferrichrome [extracellular space] <=> Ferrichrome [periplasm]. Ferrichrome diffusion extracellular to periplasm, no gene assigned.
- ATP [cytosol] + Ferrichrome [periplasm] + H2O [cytosol] => ADP [cytosol] + Ferrichrome [cytosol] + H+ [cytosol] + phosphate [cytosol]. Ferrichrome transport via ABC module, periplasmatic (EC 3.6.3.34), no gene assigned.
- Formate [extracellular space] <=> Formate [periplasm]. Formate diffusion extracellular to periplasm, no gene assigned.
- Formate [periplasm] + H+ [periplasm] <=> Formate [cytosol] + H+ [cytosol]. formate transport in via proton symport, periplasmatic, no gene assigned.
- D-Fructose [extracellular space] <=> D-Fructose [periplasm]. D-Fructose diffusion extracellular to periplasm, no gene assigned.
- D-Fructose [periplasm] + Phosphoenolpyruvate [cytosol] => D-Fructose 1-phosphate [cytosol] + Pyruvate [cytosol]. D-fructose transport via PEP:Pyr PTS, periplasmatic, no gene assigned.
- L-Fucose 1-phosphate [extracellular space] <=> L-Fucose 1-phosphate [periplasm]. L-Fucose 1-phosphate diffusion extracellular to periplasm, no gene assigned.
- L-Fucose 1-phosphate [periplasm] + 2 phosphate [cytosol] <=> L-Fucose 1-phosphate [cytosol] + 2 phosphate [periplasm]. Fucose 1-phosphate transport via phosphate antiport, periplasmatic, no gene assigned.
- L-fucose [extracellular space] <=> L-fucose [periplasm]. L-fucose diffusion extracellular to periplasm, no gene assigned.
- 2 L-fucose [periplasm] + H+ [periplasm] <=> 2 L-fucose [cytosol] + H+ [cytosol]. L-fucose transport via proton symport (2 per proton), periplasmatic, no gene assigned.
- Fumarate [extracellular space] <=> Fumarate [periplasm]. Fumarate diffusion extracellular to periplasm, no gene assigned.
- Fumarate [periplasm] + 2 H+ [periplasm] => Fumarate [cytosol] + 2 H+ [cytosol]. Fumarate transport via proton symport (2 H), periplasmatic, no gene assigned.
- Fumarate [periplasm] + H+ [periplasm] <=> Fumarate [cytosol] + H+ [cytosol]. fumarate reversible transport via symport, periplasmatic, no gene assigned.
- D-Glucose 6-phosphate [extracellular space] <=> D-Glucose 6-phosphate [periplasm]. D-Glucose 6-phosphate diffusion extracellular to periplasm, no gene assigned.
- D-Glucose 6-phosphate [periplasm] + 2 phosphate [cytosol] => D-Glucose 6-phosphate [cytosol] + 2 phosphate [periplasm]. Glucose-6-phosphate transport via phosphate antiport, periplasmatic, no gene assigned.
- D-Galactarate [extracellular space] <=> D-Galactarate [periplasm]. D-Galactarate diffusion extracellular to periplasm, no gene assigned.
- D-Galactarate [periplasm] + H+ [periplasm] <=> D-Galactarate [cytosol] + H+ [cytosol]. galactarate transport in via proton symport, periplasmatic, no gene assigned.
- galactitol [extracellular space] <=> galactitol [periplasm]. galactitol diffusion extracellular to periplasm, no gene assigned.
- galactitol [periplasm] + Phosphoenolpyruvate [cytosol] => Galactitol 1-phosphate [cytosol] + Pyruvate [cytosol]. Galactitol transport via PEP:Pyr PTS, periplasmatic, no gene assigned.
- D-Galacturonate [cytosol] + H+ [cytosol] <=> D-Galacturonate [periplasm] + H+ [periplasm]. galacturonate transport in via proton symport, periplasmatic, no gene assigned.
- D-Galacturonate [extracellular space] <=> D-Galacturonate [periplasm]. D-Galacturonate diffusion extracellular to periplasm, no gene assigned.
- D-Galactose [extracellular space] <=> D-Galactose [periplasm]. D-Galactose diffusion extracellular to periplasm, no gene assigned.
- ATP [cytosol] + D-Galactose [periplasm] + H2O [cytosol] => ADP [cytosol] + D-Galactose [cytosol] + H+ [cytosol] + phosphate [cytosol]. D-galactose transport via ABC system, periplasmatic (EC 3.6.3.17), no gene assigned.
- D-Galactose [periplasm] + 2 H+ [periplasm] <=> D-Galactose [cytosol] + 2 H+ [cytosol]. D-Galactose Transport via Proton Symport, periplasmatic, no gene assigned.
- D-Glucosamine [extracellular space] <=> D-Glucosamine [periplasm]. D-Glucosamine diffusion extracellular to periplasm, no gene assigned.
- D-Glucosamine [periplasm] + Phosphoenolpyruvate [cytosol] => D-Glucosamine 6-phosphate [cytosol] + Pyruvate [cytosol]. D-glucosamine transport via PEP:Pyr PTS, periplasmatic, no gene assigned.
- D-Glucosamine [periplasm] + H+ [periplasm] <=> D-Glucosamine [cytosol] + H+ [cytosol]. glucosamine transport (proton symport), periplasmatic, no gene assigned.
- gamma-butyrobetaine [cytosol] => gamma-butyrobetaine [periplasm]. gamma-butyrobetaine transport, periplasmatic, no gene assigned.
- glycolaldehyde [extracellular space] <=> glycolaldehyde [periplasm]. glycolaldehyde diffusion extracellular to periplasm, no gene assigned.
- glycolaldehyde [periplasm] <=> glycolaldehyde [cytosol]. Glycoaldehydye reversible transport, periplasmatic, no gene assigned.
- glycocholate [extracellular space] <=> glycocholate [periplasm]. Glycocholate diffusion extracellular to periplasm, no gene assigned.
- D-gluconate [extracellular space] <=> D-gluconate [periplasm]. D-gluconate diffusion extracellular to periplasm, no gene assigned.
- D-gluconate [periplasm] + H+ [periplasm] <=> D-gluconate [cytosol] + H+ [cytosol]. D-gluconate transport via proton symport, reversible, periplasmatic, no gene assigned.
- D-glucarate(2-) [extracellular space] <=> D-glucarate(2-) [periplasm]. D-glucarate(2-) diffusion extracellular to periplasm, no gene assigned.
- D-glucarate(2-) [periplasm] + H+ [periplasm] <=> D-glucarate(2-) [cytosol] + H+ [cytosol]. glucarate transport in via proton symport, periplasmatic, no gene assigned.
- D-glucuronate [extracellular space] <=> D-glucuronate [periplasm]. D-glucuronate diffusion extracellular to periplasm, no gene assigned.
- D-glucuronate [periplasm] + H+ [periplasm] <=> D-glucuronate [cytosol] + H+ [cytosol]. glucuronate transport in via proton symport, periplasmatic, no gene assigned.
- D-glucose [extracellular space] <=> D-glucose [periplasm]. D-glucose diffusion extracellular to periplasm, no gene assigned.
- ATP [cytosol] + D-glucose [periplasm] + H2O [cytosol] => ADP [cytosol] + D-glucose [cytosol] + H+ [cytosol] + phosphate [cytosol]. D-glucose transport via ABC system, periplasmatic (EC 3.6.3.17), no gene assigned.
- D-glucose [periplasm] + Phosphoenolpyruvate [cytosol] => D-Glucose 6-phosphate [cytosol] + Pyruvate [cytosol]. D-glucose transport via PEP:Pyr PTS, periplasmatic, no gene assigned.
- D-glucose [periplasm] + H+ [periplasm] => D-glucose [cytosol] + H+ [cytosol]. D-glucose transport in via proton symport, periplasmatic, no gene assigned.
- L-glutamine [extracellular space] <=> L-glutamine [periplasm]. L-glutamine diffusion extracellular to periplasm, no gene assigned.
- ATP [cytosol] + L-glutamine [periplasm] + H2O [cytosol] => ADP [cytosol] + L-glutamine [cytosol] + H+ [cytosol] + phosphate [cytosol]. L-glutamine transport via ABC system, periplasmatic (EC 3.6.3.21), no gene assigned.
- L-glutamate [extracellular space] <=> L-glutamate [periplasm]. L-glutamate diffusion extracellular to periplasm, no gene assigned.
- ATP [cytosol] + L-glutamate [periplasm] + H2O [cytosol] => ADP [cytosol] + L-glutamate [cytosol] + H+ [cytosol] + phosphate [cytosol]. L-glutamate transport via ABC system, periplasmatic (EC 3.6.3.21), no gene assigned.
- L-glutamate [periplasm] + H+ [periplasm] <=> L-glutamate [cytosol] + H+ [cytosol]. L-glutamate transport via proton symport, reversible, periplasmatic, no gene assigned.
- L-glutamate [periplasm] + Sodium [periplasm] => L-glutamate [cytosol] + Sodium [cytosol]. Major Facilitator (Mfs) Tcdb:2.A.18.6.3, periplasmatic, no gene assigned.
- Glycyl-L-asparagine [extracellular space] <=> Glycyl-L-asparagine [periplasm]. Glycyl-L-asparagine diffusion extracellular to periplasm, no gene assigned.
- ATP [cytosol] + Glycyl-L-asparagine [periplasm] + H2O [cytosol] => ADP [cytosol] + Glycyl-L-asparagine [cytosol] + H+ [cytosol] + phosphate [cytosol]. Glycyl-L-asparagine transport via ABC system, periplasmatic, no gene assigned.
- Glycyl-L-aspartate [extracellular space] <=> Glycyl-L-aspartate [periplasm]. Glycyl-L-aspartate diffusion extracellular to periplasm, no gene assigned.
- ATP [cytosol] + Glycyl-L-aspartate [periplasm] + H2O [cytosol] => ADP [cytosol] + Glycyl-L-aspartate [cytosol] + H+ [cytosol] + phosphate [cytosol]. Glycyl-L-aspartate transport via ABC system, periplasmatic, no gene assigned.
- glycine betaine [extracellular space] <=> glycine betaine [periplasm]. glycine betaine diffusion extracellular to periplasm, no gene assigned.
- ATP [cytosol] + glycine betaine [periplasm] + H2O [cytosol] => ADP [cytosol] + glycine betaine [cytosol] + H+ [cytosol] + phosphate [cytosol]. Glycine betaine transport via ABC system, periplasmatic, no gene assigned.
- Glycerol 3-phosphate [extracellular space] <=> Glycerol 3-phosphate [periplasm]. Glycerol 3-phosphate diffusion extracellular to periplasm, no gene assigned.
- ATP [cytosol] + Glycerol 3-phosphate [periplasm] + H2O [cytosol] => ADP [cytosol] + Glycerol 3-phosphate [cytosol] + H+ [cytosol] + phosphate [cytosol]. sn-Glycerol 3-phosphate transport via ABC system, periplasmatic (EC 3.6.3.20), no gene assigned.